KBase model GCF_000724625.1: Glycerophospholipid metabolism
Organism: Fimbriimonas ginsengisoli Gsoil 348
38 reactions and 10 genes.
The model file names no subsystems; reactions are grouped by the subsystem or pathway that their identifiers have in BiGG, VMH, KEGG or MetaCyc, so a group may be only a fragment of its pathway.

- ATP + 1,2-Diacyl-sn-glycerol ditetradec-7-enoyl ⇌ ADP + 1,2-ditetradec-7-enoyl-sn-glycerol 3-phosphate in the cytosol. diacylglycerol kinase (n-C14:1) (EC 2.7.1.107), encoded by OP10G_RS00945.
- CTP + 1,2-ditetradec-7-enoyl-sn-glycerol 3-phosphate ⇌ PPi + H+ + CDP-1,2-ditetradec-7-enoylglycerol in the cytosol. CDP-diacylglycerol synthetase (n-C14:1) (EC 2.7.7.41), encoded by OP10G_RS08680.
- H2O + Glycerophosphoglycerol → H+ + Glycerol-3-phosphate + Glycerol in the cytosol. Glycerophosphodiester phosphodiesterase (Glycerophosphoglycerol) (EC 3.1.4.46), encoded by OP10G_RS14210.
- NADP + Glycerol-3-phosphate ⇌ NADPH + H+ + Glycerone-phosphate in the cytosol. sn-Glycerol-3-phosphate:NADP+ 2-oxidoreductase (EC 1.1.1.94), encoded by OP10G_RS00055. KEGG R00844.
- NAD + Glycerol-3-phosphate ⇌ NADH + H+ + Glycerone-phosphate in the cytosol. sn-Glycerol-3-phosphate:NAD+ 2-oxidoreductase (EC 1.1.1.8, 1.1.1.94), encoded by OP10G_RS00055. KEGG R00842.
- H+ + Glycerol-3-phosphate + Octadecanoyl-ACP → ACP + 1-octadecanoyl-sn-glycerol 3-phosphate in the cytosol. glycerol-3-phosphate acyltransferase (C18:0) (EC 2.3.1.15), encoded by OP10G_RS07140 and OP10G_RS16395.
- 2 H+ + Octadecanoyl-ACP + 1-octadecanoyl-sn-glycerol 3-phosphate → ACP + 1,2-dioctadecanoyl-sn-glycerol 3-phosphate in the cytosol. 1-octadecanoyl-sn-glycerol 3-phosphate O-acyltransferase (n-C18:0) (EC 2.3.1.51), encoded by OP10G_RS10805 and OP10G_RS23970.
- CTP + 1,2-dioctadecanoyl-sn-glycerol 3-phosphate ⇌ PPi + H+ + CDP-1,2-dioctadecanoylglycerol in the cytosol. CDP-diacylglycerol synthetase (n-C18:0) (EC 2.7.7.41), encoded by OP10G_RS08680.
- Glycerol-3-phosphate + CDP-1,2-dioctadecanoylglycerol → CMP + Phosphatidylglycerophosphate dioctadecanoyl in the cytosol. Phosphatidylglycerol synthase (n-C18:0) (EC 2.7.8.5), no gene assigned.
- H2O + Phosphatidylglycerophosphate dioctadecanoyl → Phosphate + H+ + Phosphatidylglycerol dioctadecanoyl in the cytosol. phosphatidylglycerol phosphate phosphatase (n-C18:0) (EC 3.1.3.27), no gene assigned.
- L-Serine + CDP-1,2-dioctadecanoylglycerol → CMP + 2 H+ + phosphatidylserine dioctadecanoyl in the cytosol. Phosphatidylserine syntase (n-C18:0) (EC 2.7.8.8), no gene assigned.
- 2 H+ + phosphatidylserine dioctadecanoyl → CO2 + phosphatidylethanolamine dioctadecanoyl in the cytosol. Phosphatidylserine decarboxylase (n-C18:0) (EC 4.1.1.65), no gene assigned.
- ATP + 1,2-Diacyl-sn-glycerol dioctadecanoyl ⇌ ADP + 1,2-dioctadecanoyl-sn-glycerol 3-phosphate in the cytosol. diacylglycerol kinase (n-C18:0) (EC 2.7.1.107), encoded by OP10G_RS00945.
- Glycerol-3-phosphate + Dodecanoyl-ACP → ACP + 1-dodecanoyl-sn-glycerol 3-phosphate in the cytosol. glycerol-3-phosphate acyltransferase (C12:0) (EC 2.3.1.15), encoded by OP10G_RS07140 and OP10G_RS16395.
- H+ + Dodecanoyl-ACP + 1-dodecanoyl-sn-glycerol 3-phosphate → ACP + 1,2-didodecanoyl-sn-glycerol 3-phosphate in the cytosol. 1-tetradecanoyl-sn-glycerol 3-phosphate O-acyltransferase (n-C12:0) (EC 2.3.1.51), encoded by OP10G_RS10805 and OP10G_RS23970.
- CTP + 1,2-didodecanoyl-sn-glycerol 3-phosphate ⇌ PPi + H+ + CDP-1,2-didodecanoylglycerol in the cytosol. CDP-diacylglycerol synthetase (n-C12:0) (EC 2.7.7.41), encoded by OP10G_RS08680.
- ATP + 1,2-Diacyl-sn-glycerol didodecanoyl ⇌ ADP + 1,2-didodecanoyl-sn-glycerol 3-phosphate in the cytosol. diacylglycerol kinase (n-C12:0) (EC 2.7.1.107), encoded by OP10G_RS00945.
- Glycerol-3-phosphate + Myristoyl-ACP → ACP + 1-tetradecanoyl-sn-glycerol 3-phosphate in the cytosol. glycerol-3-phosphate acyltransferase (C14:0) (EC 2.3.1.15), encoded by OP10G_RS07140 and OP10G_RS16395.
- H+ + Myristoyl-ACP + 1-tetradecanoyl-sn-glycerol 3-phosphate → ACP + 1,2-ditetradecanoyl-sn-glycerol 3-phosphate in the cytosol. 1-tetradecanoyl-sn-glycerol 3-phosphate O-acyltransferase (n-C14:0) (EC 2.3.1.51), encoded by OP10G_RS10805 and OP10G_RS23970.
- CTP + 1,2-ditetradecanoyl-sn-glycerol 3-phosphate ⇌ PPi + H+ + CDP-1,2-ditetradecanoylglycerol in the cytosol. CDP-diacylglycerol synthetase (n-C14:0) (EC 2.7.7.41), encoded by OP10G_RS08680.
- ATP + 1,2-Diacyl-sn-glycerol ditetradecanoyl ⇌ ADP + 1,2-ditetradecanoyl-sn-glycerol 3-phosphate in the cytosol. diacylglycerol kinase (n-C14:0) (EC 2.7.1.107), encoded by OP10G_RS00945.
- 2 H+ + Glycerol-3-phosphate + Octadecenoyl-ACP → ACP + 1-octadec-11-enoyl-sn-glycerol 3-phosphate in the cytosol. glycerol-3-phosphate acyltransferase (C18:1) (EC 2.3.1.15), encoded by OP10G_RS07140 and OP10G_RS16395.
- H+ + Octadecenoyl-ACP + 1-octadec-11-enoyl-sn-glycerol 3-phosphate → ACP + 1,2-dioctadec-11-enoyl-sn-glycerol 3-phosphate in the cytosol. 1-octadec-7-enoyl-sn-glycerol 3-phosphate O-acyltransferase (n-C18:1) (EC 2.3.1.51), encoded by OP10G_RS10805 and OP10G_RS23970.
- ATP + 1,2-Diacyl-sn-glycerol dioctadec-11-enoyl ⇌ ADP + 1,2-dioctadec-11-enoyl-sn-glycerol 3-phosphate in the cytosol. diacylglycerol kinase (n-C18:1) (EC 2.7.1.107), encoded by OP10G_RS00945.
- CTP + 1,2-dioctadec-11-enoyl-sn-glycerol 3-phosphate ⇌ PPi + H+ + CDP-1,2-dioctadec-11-enoylglycerol in the cytosol. CDP-diacylglycerol synthetase (n-C18:1) (EC 2.7.7.41), encoded by OP10G_RS08680.
- 2 H+ + Glycerol-3-phosphate + Tetradecenoyl-ACP → ACP + 1-tetradec-7-enoyl-sn-glycerol 3-phosphate in the cytosol. glycerol-3-phosphate acyltransferase (C14:1) (EC 2.3.1.15), encoded by OP10G_RS07140 and OP10G_RS16395.
- H+ + Tetradecenoyl-ACP + 1-tetradec-7-enoyl-sn-glycerol 3-phosphate → ACP + 1,2-ditetradec-7-enoyl-sn-glycerol 3-phosphate in the cytosol. 1-tetradec-7-enoyl-sn-glycerol 3-phosphate O-acyltransferase (n-C14:1) (EC 2.3.1.51), encoded by OP10G_RS10805 and OP10G_RS23970.
- 2 H+ + Glycerol-3-phosphate + Hexadecenoyl-ACP → ACP + 1-hexadec-9-enoyl-sn-glycerol 3-phosphate in the cytosol. glycerol-3-phosphate acyltransferase (C16:1) (EC 2.3.1.15), encoded by OP10G_RS07140 and OP10G_RS16395.
- H+ + Hexadecenoyl-ACP + 1-hexadec-9-enoyl-sn-glycerol 3-phosphate → ACP + 1,2-dihexadec-9-enoyl-sn-glycerol 3-phosphate in the cytosol. 1-hexadec-7-enoyl-sn-glycerol 3-phosphate O-acyltransferase (n-C16:1) (EC 2.3.1.51), encoded by OP10G_RS10805 and OP10G_RS23970.
- CTP + 1,2-dihexadec-9-enoyl-sn-glycerol 3-phosphate ⇌ PPi + H+ + CDP-1,2-dihexadec-9-enoylglycerol in the cytosol. CDP-diacylglycerol synthetase (n-C16:1) (EC 2.7.7.41), encoded by OP10G_RS08680.
- ATP + 1,2-Diacyl-sn-glycerol dihexadec-9-enoyl ⇌ ADP + 1,2-dihexadec-9-enoyl-sn-glycerol 3-phosphate in the cytosol. diacylglycerol kinase (n-C16:1) (EC 2.7.1.107), encoded by OP10G_RS00945.
- 2 H+ + Glycerol-3-phosphate + Palmitoyl-ACP → ACP + 1-hexadecanoyl-sn-glycerol 3-phosphate in the cytosol. glycerol-3-phosphate acyltransferase (C16:0) (EC 2.3.1.15), encoded by OP10G_RS07140 and OP10G_RS16395.
- H+ + Palmitoyl-ACP + 1-hexadecanoyl-sn-glycerol 3-phosphate → ACP + 1,2-dihexadecanoyl-sn-glycerol 3-phosphate in the cytosol. 1-hexadecanoyl-sn-glycerol 3-phosphate O-acyltransferase (n-C16:0) (EC 2.3.1.51), encoded by OP10G_RS10805 and OP10G_RS23970.
- ATP + 1,2-Diacyl-sn-glycerol dihexadecanoyl ⇌ ADP + 1,2-dihexadecanoyl-sn-glycerol 3-phosphate in the cytosol. diacylglycerol kinase (n-C16:0) (EC 2.7.1.107), encoded by OP10G_RS00945.
- CTP + 1,2-dihexadecanoyl-sn-glycerol 3-phosphate ⇌ PPi + H+ + CDP-1,2-dihexadecanoylglycerol in the cytosol. CDP-diacylglycerol synthetase (n-C16:0) (EC 2.7.7.41), encoded by OP10G_RS08680.
- H2O + Glycerophosphocholine → H+ + Glycerol-3-phosphate + Choline in the cytosol. sn-Glycero-3-phosphocholine glycerophosphohydrolase (EC 3.1.4.2, 3.1.4.46), encoded by OP10G_RS14210. KEGG R01030.
- H2O + Glycerophosphoethanolamine → H+ + Glycerol-3-phosphate + Aminoethanol in the cytosol. sn-Glycero-3-phosphoethanolamine glycerophosphohydrolase (EC 3.1.4.2, 3.1.4.46), encoded by OP10G_RS14210. KEGG R01470.
- Aminoethanol → NH3 + Acetaldehyde in the cytosol. ethanolamine ammonia-lyase (acetaldehyde-forming) (EC 4.3.1.7), encoded by OP10G_RS18665 or OP10G_RS15670. KEGG R00749.